One subsystem of 91891.57 (emmamglass/PATHGENN), a genome-scale metabolic model of Legionella pneumophila subsp. pneumophila: 17 reactions and 27 genes.
The model file names no subsystems; reactions are grouped by the subsystem or pathway that their identifiers have in BiGG, VMH, KEGG or MetaCyc, so a group may be only a fragment of its pathway.
The model names genes by KEGG entries, such as pen:PSEEN1365. These are probably homologs, not this organism's own genes.

- H2O + NAD => Nicotinamide ribonucleotide + AMP + 2 H+ in the cytosol. NAD diphosphatase (EC 3.6.1.22, 3.6.1.9), encoded by pen:PSEEN1365 or apal:BN85401490 or mpa:MAP_3299c.
- H2O + Nicotinamide ribonucleotide <=> N-Ribosylnicotinamide + Phosphate in the cytosol. Nicotinamide ribonucleotide phosphohydrolase (EC 3.1.3.5), encoded by lpp:lpp1245 or lpp:lpp2731 or bana:BARAN1_0251 or mdv:C5Q96_06450 or pcay:FRD00_28655.
- H2O + N-Ribosylnicotinamide => beta-D-Ribofuranose + H+ + Nicotinamide in the cytosol. N-ribosylnicotinamide ribohydrolase (EC 3.2.2.-, 3.2.2.1), encoded by lpp:lpp0208.
- Nicotinamide + H2O <=> NH3 + Niacin in the cytosol. Nicotinamidase (EC 3.5.1.19, 3.5.1.4), encoded by lpp:lpp0345.
- PPi + Nicotinate ribonucleotide <=> Niacin + PRPP in the cytosol. Nicotinate Phosphoribosyltransferase (EC 2.4.2.11), encoded by lpp:lpp0344 or aaxa:NCTC10138_01451.
- H2O + Nicotinamide ribonucleotide <=> NH3 + Nicotinate ribonucleotide in the cytosol. Nicotinamide-D-ribonucleotide amidohydrolase (EC 3.5.1.42), encoded by lpn:lpg1804 or lha:LHA_0626.
- H2O + Deamido-NAD <=> Nicotinate ribonucleotide + AMP + 2 H+ in the cytosol. Deamino-NAD+ nucleotidohydrolase (EC 3.6.1.22, 3.6.1.9), encoded by pen:PSEEN1365 or apal:BN85401490 or mpa:MAP_3299c.
- H2O + Nicotinate ribonucleotide => Nicotinate D-ribonucleoside + Phosphate in the cytosol. Nicotinate D-ribonucleotide phosphohydrolase (EC 3.1.3.5), encoded by lpp:lpp1245 or lpp:lpp2731 or bana:BARAN1_0251 or mdv:C5Q96_06450 or pcay:FRD00_28655.
- ATP + Nicotinate ribonucleotide => PPi + Deamido-NAD in the cytosol. Atp:Nicotinamide-Nucleotide Adenylyltransferase, Nucleus (EC 2.7.7.1, 2.7.7.18), encoded by lph:LPV_1458 or mul:MUL_3692.
- Deamido-NAD + H2O + ATP + L-Glutamine => NAD + PPi + AMP + L-Glutamate + 2 H+ in the cytosol. Nad(+) Synthase (Glutamine-Hydrolysing) (EC 6.3.5.1), encoded by lhk:LHK_01269 or lpn:lpg0734.
- ATP + Nicotinamide ribonucleotide <=> NAD + PPi in the cytosol. Atp:Nicotinamide-Nucleotide Adenylyltransferase, Nucleus (EC 2.7.7.1, 2.7.7.18), encoded by lph:LPV_1458 or mul:MUL_3692.
- NAD + NADPH <=> NADH + NADP in the cytosol. Nad(P)(+) Transhydrogenase (B-Specific) (EC 1.6.1.1, 1.6.1.2, 1.6.1.3), encoded by lph:LPV_1008 or lpn:lpg0876 or lpn:lpg0875.
- 2,6-Dihydroxypseudooxynicotine + H2O <=> 4-Methylaminobutyrate + 2,6-Dihydroxypyridine + H+ in the cytosol. 2,6-dihydroxypseudooxynicotinehydrolase (EC 3.7.1.-, 3.7.1.19), encoded by nca:Noca_0613.
- ATP + NAD <=> NADP + ADP + H+ in the cytosol. Rxnbwi-19.X (EC 2.7.1.23), encoded by lpn:lpg2823.
- N-Formyl maleamic acid + H2O <=> Maleamate + Formate + H+ in the cytosol. N-Formylmaleamic Acid Amidohydrolase (EC 3.5.1.106), encoded by sng:SNE_A16390.
- O2 + L-Aspartate => H2O2 + Iminoaspartate in the cytosol. L-Aspartate Oxidase (EC 1.4.3.16), encoded by lpn:lpg0800.
- Iminoaspartate + Glycerone-phosphate => Quinolinate + 2 H2O + Phosphate + H+ in the cytosol. Quinolinate Synthase (EC 2.5.1.72), encoded by saga:M5M_19155 or lpn:lpg0799.

Genes: lhk:LHK_01269, lpn:lpg0734, pen:PSEEN1365, apal:BN85401490, mpa:MAP_3299c, lpp:lpp0344, aaxa:NCTC10138_01451, lpp:lpp1245, lpp:lpp2731, bana:BARAN1_0251, mdv:C5Q96_06450, pcay:FRD00_28655, lph:LPV_1008, lpn:lpg0876, lpn:lpg0875, saga:M5M_19155, lpn:lpg0799, lpp:lpp0345, nca:Noca_0613, lpn:lpg1804, lha:LHA_0626, lph:LPV_1458, mul:MUL_3692, lpp:lpp0208, lpn:lpg2823, sng:SNE_A16390, lpn:lpg0800

Subsystem: Nicotinate and nicotinamide metabolism